One subsystem of YT_bin_21_pep (JianfengLiu1/Biohydrogen_GEMs_iMeta), a genome-scale metabolic model of an organism or community that the file does not name: 11 reactions and 5 genes.
The model file names no subsystems; reactions are grouped by the subsystem or pathway that their identifiers have in BiGG, VMH, KEGG or MetaCyc, so a group may be only a fragment of its pathway.

- ATP + Alpha-D-Ribose 5-phosphate <=> AMP + H+ + 5-Phospho-alpha-D-ribose 1-diphosphate in the cytosol. Phosphoribosylpyrophosphate synthetase (EC 2.7.6.1), encoded by YT_bin_21_GM001419.
- ATP + 5-Phospho-alpha-D-ribose 1-diphosphate => 1-(5-Phosphoribosyl)-ATP + Diphosphate in the cytosol. ATP phosphoribosyltransferase (EC 2.4.2.17), no gene assigned.
- 1-(5-Phosphoribosyl)-5-[(5-phosphoribosylamino)methylideneamino]imidazole-4-carboxamide <=> 5-[(5-phospho-1-deoxyribulos-1-ylamino)methylideneamino]-1-(5-phosphoribosyl)imidazole-4-carboxamide in the cytosol. 1-(5-phosphoribosyl)-5-[(5-phosphoribosylamino)methylideneamino)imidazole-4-carboxamide isomerase (EC 5.3.1.16), no gene assigned.
- 5-[(5-phospho-1-deoxyribulos-1-ylamino)methylideneamino]-1-(5-phosphoribosyl)imidazole-4-carboxamide + L-Glutamine => D-erythro-1-(Imidazol-4-yl)glycerol 3-phosphate + 5-Amino-1-(5-Phospho-D-ribosyl)imidazole-4-carboxamide + L-Glutamate + H+ in the cytosol. Imidazole-glycerol-3-phosphate synthase (EC 2.4.2.-, 4.1.3.-, 4.3.2.), no gene assigned.
- 3-(Imidazol-4-yl)-2-oxopropyl phosphate + L-Glutamate => L-Histidinol phosphate + 2-Oxoglutarate in the cytosol. Histidinol-phosphate transaminase (EC 2.6.1.9), no gene assigned.
- H2O + H+ + L-Histidinol phosphate => L-Histidinol + Phosphate in the cytosol. Histidinol-phosphatase, cytosol (EC 3.1.3.15), no gene assigned.
- L-Histidinol + H2O + 2 NAD+ => 3 H+ + L-Histidine + 2 NADH in the cytosol. Histidinol dehydrogenase (EC 1.1.1.23), no gene assigned.
- L-Histidine => Ammonium + Urocanate in the cytosol. Histidase r (EC 4.3.1.3), encoded by YT_bin_21_GM000720.
- H2O + Urocanate => 4-Imidazolone-5-propanoate in the cytosol. Urocanase (EC 4.2.1.49), encoded by YT_bin_21_GM001255.
- 4-Imidazolone-5-propanoate + H2O => N-Formimidoyl-L-glutamate in the cytosol. Imidazolonepropionase (EC 3.5.2.7), encoded by YT_bin_21_GM000768.
- N-Formimidoyl-L-glutamate + 5,6,7,8-Tetrahydrofolate => 5-Formiminotetrahydrofolate + L-Glutamate in the cytosol. Formimidoyltransferase cyclodeaminase (EC 2.1.2.5, 4.3.1.4), encoded by YT_bin_21_GM000233.

Subsystem: Histidine metabolism